Ascorbate and aldarate metabolism in Salmonella enterica subsp enterica serovar Enteritidis str 62 1976
Subsystem of AGORA2 Salmonella enterica subsp enterica serovar Enteritidis str 62 1976, a genome-scale metabolic model of Salmonella enterica subsp enterica serovar Enteritidis str 62 1976, version 2.01. It holds 6 reactions and 4 genes.

reaction | equation | compartment | EC | gene rule | PMID
ASCBPL: L-ascorbate 6-phosphate lactonase | L-ascorbate-6-phosphate + H2O → 3-keto-L-gulonate-6-phosphate + H+ | cytosol | 3.1.1.- | SEEE1976_RS40865 | -
GALCTD: galactarate dehydratase | D-Galactarate → 5-Dehydro-4-deoxy-D-glucarate + H2O | cytosol | 4.2.1.42 | SEEE1976_RS32405 | -
GLCRAL: 5-dehydro-4-deoxyglucarate aldolase | 5-Dehydro-4-deoxy-D-glucarate → 2-Hydroxy-3-oxopropanoate + Pyruvate | cytosol | 4.1.2.20 | SEEE1976_RS32400 | -
2DH3DGLCA: 2-dehydro-3-deoxyglucarate aldolase (EC 4.1.2.20) | 2-Hydroxy-3-oxopropanoate + Pyruvate ⇌ 2-Dehydro-3-deoxy-D-glucarate | cytosol | 4.1.2.20 | SEEE1976_RS32400 | -
GLCRD: glucarate dehydratase | D-glucarate(2-) → 5-Dehydro-4-deoxy-D-glucarate + H2O | cytosol | 4.2.1.40 | SEEE1976_RS35665 | -
GLCRHL: D-glucarate hydro-lyase | D-glucarate(2-) → 2-Dehydro-3-deoxy-D-glucarate + H2O | cytosol | 4.2.1.40 | SEEE1976_RS35665 | -